One subsystem of SRR9220488.asm1 (Gibbons-Lab/2021_microbiome_course_data), a genome-scale metabolic model of an organism or community that the file does not name: 19 reactions and 48 genes.
The model file names no subsystems; reactions are grouped by the subsystem or pathway that their identifiers have in BiGG, VMH, KEGG or MetaCyc, so a group may be only a fragment of its pathway.

- CoA + S Succinyldihydrolipoamide -> Dihydrolipoamide + Succinyl-CoA in the cytosol. Oxoglutarate dehydrogenase (dihydrolipoamide S-succinyltransferase) (EC 2.3.1.61), encoded by k141_730_22.
- ATP + CoA + Succinate <-> ADP + Phosphate + Succinyl-CoA in the cytosol. Succinyl-CoA synthetase (ADP-forming) (EC 6.2.1.5), encoded by k141_598_13 or k141_730_24 or (k141_730_23 and k141_730_24).
- FADH2 + Fumarate -> FAD + Succinate in the cytosol. FRD (EC 1.3.5.1), encoded by (k141_730_19 and k141_730_20) or (k141_267_19 and k141_267_21 and k141_267_22).
- 2-Demethylmenaquinol 8 + Fumarate -> 2-Demethylmenaquinone 8 + Succinate in the cytosol. Fumarate reductase (EC 1.3.99.1), encoded by k141_730_19 or (k141_730_19 and k141_730_20) or (k141_267_19 and k141_267_20 and k141_267_21 and k141_267_22) or (k141_730_17 and k141_730_18 and k141_730_19 and k141_730_20).
- Fumarate + H2O <-> L-Malate in the cytosol. Fumarase (EC 4.2.1.2), encoded by k141_378_197 or k141_378_198 or k141_381_103 or k141_381_104 or k141_409_20 or k141_750_2 or (k141_378_198 and k141_750_2).
- L-Malate + NAD+ <-> H+ + NADH + Oxaloacetate in the cytosol. Malate dehydrogenase (EC 1.1.1.299, 1.1.1.37), encoded by k141_378_34 or k141_633_20 or k141_652_9.
- Acetyl-CoA + H2O + Oxaloacetate -> Citrate + CoA + H+ in the cytosol. Citrate synthase (EC 2.3.3.1, 2.3.3.16, 2.3.3.3), encoded by k141_241_36 or k141_45_6 or k141_720_9 or k141_730_15.
- Citrate <-> Isocitrate in the cytosol. Aconitate hydratase (EC 4.2.1.3), encoded by k141_120_23 or k141_410_66 or k141_720_7 or (k141_67_2 and k141_67_3).
- Cis-Aconitate + H2O <-> Isocitrate in the cytosol. Aconitase (half-reaction B, Isocitrate hydro-lyase) (EC 4.2.1.3), encoded by k141_120_23 or k141_410_66 or k141_720_7.
- Isocitrate + NADP+ <-> 2-Oxoglutarate + CO2 + NADPH in the cytosol. Isocitrate dehydrogenase (NADP) (EC 1.1.1.42), encoded by k141_654_15 or k141_720_8.
- 2-Oxoglutarate + CoA + NAD+ -> CO2 + NADH + Succinyl-CoA in the cytosol. 2-Oxogluterate dehydrogenase (EC 1.2.1.52, 1.2.4.2, 1.8.1.4, 2.3.1.61), encoded by (k141_120_25 and k141_690_4) or (k141_730_21 and k141_730_22) or (k141_120_25 and k141_730_21 and k141_730_22) or (k141_241_67 and k141_730_21 and k141_730_22).
- 2-Oxoglutarate + CoA + 2 Oxidized ferredoxin -> CO2 + 2 Reduced ferredoxin + H+ + Succinyl-CoA in the cytosol. MNXR84838, encoded by k141_730_21 or (k141_24_2 and k141_24_3).
- 2-Oxoglutarate + H+ -> CO2 + Succinic semialdehyde in the cytosol. 2 oxoglutarate decarboxylase (EC 4.1.1.71), encoded by k141_406_109 or k141_406_15 or k141_730_21.
- Citrate <-> Cis-Aconitate + H2O in the cytosol. Aconitase (half-reaction A, Citrate hydro-lyase) (EC 4.2.1.3), encoded by k141_120_23 or k141_410_66 or k141_720_7.
- Citrate -> Acetate + Oxaloacetate in the cytosol. Citrate lyase (EC 4.1.3.6), encoded by (k141_591_65 and k141_591_66) or (k141_591_64 and k141_591_65 and k141_591_66) or (k141_591_64 and k141_591_65 and k141_591_66 and k141_591_67).
- L-Malate + Ubiquinone-8 -> Oxaloacetate + Ubiquinol-8 in the cytosol. Malate dehydrogenase (ubiquinone 8 as acceptor), encoded by k141_475_160.
- L-Malate + Menaquinone 8 -> Menaquinol 8 + Oxaloacetate in the cytosol. Malate dehydrogenase (menaquinone 8 as acceptor), encoded by k141_475_160.
- Fumarate + Menaquinol 8 -> Menaquinone 8 + Succinate in the cytosol. Fumarate reductase, encoded by k141_730_19 or (k141_730_19 and k141_730_20) or (k141_267_19 and k141_267_20 and k141_267_21 and k141_267_22) or (k141_730_17 and k141_730_18 and k141_730_19 and k141_730_20).
- FADH2 + Fumarate -> FAD + Succinate in the cytosol. Succinate dehydrogenase (EC 1.3.5.1), encoded by k141_104_8 or k141_299_56 or k141_381_65 or (k141_730_19 and k141_730_20) or (k141_267_19 and k141_267_21 and k141_267_22) or (k141_730_17 and k141_730_18 and k141_730_19 and k141_730_20).

Subsystem: Citric Acid Cycle